One subsystem of AGORA2 Salmonella enterica subsp enterica serovar Agona str 23 F 01, a genome-scale metabolic model of Salmonella enterica subsp enterica serovar Agona str 23 F 01, version 2.01: 12 reactions and 18 genes.

1. D-Glutamate hydro-lyase (cyclizing)
   D-Glutamate <-> 5-Oxo-D-proline + H2O  (cytosol)
   Genes: SA23_RS27195

2. glutamate racemase, EC 5.1.1.3
   D-Glutamate <-> L-glutamate  (cytosol)
   Genes: 1265639.3.1377.peg

3. L-Alanine Transaminase, EC 2.6.1.2
   2-Oxoglutarate + L-alanine <-> L-glutamate + Pyruvate  (cytosol)
   Genes: 1265639.3.2848.peg

4. ATP:L-glutamate 1-phosphotransferase
   ATP + L-glutamate + H+ <-> ADP + L-Glutamyl 1-phosphate  (cytosol)
   Genes: SA23_RS08145 or WP_000111274.1

5. Glutamine Synthetase, EC 6.3.1.2
   ATP + L-glutamate + Ammonium -> ADP + L-glutamine + H+ + phosphate  (cytosol)
   Genes: 1265639.3.1240_18.peg

6. glutaminase, EC 1.4.1.13, 1.4.7.1, 3.5.1.2, 3.5.1.38, 4.3.3.6, 6.3.4.2, 6.3.5.2, 6.3.5.4, 6.3.5.5
   L-glutamine + H2O -> L-glutamate + Ammonium  (cytosol)
   Genes: 1265639.3.3298.peg

7. Glutamate Decarboxylase, EC 4.1.1.15
   L-glutamate + H+ -> 4-Aminobutanoate + CO2  (cytosol)
   Genes: WP_000978690.1 or WP_001278580.1

8. 4-aminobutyrate transaminase, EC 2.6.1.19
   4-Aminobutanoate + 2-Oxoglutarate -> L-glutamate + Succinic semialdehyde  (cytosol)
   Genes: SA23_RS10325

9. L-Glutamate:NADP+ oxidoreductase (transaminating), EC 1.4.1.13
   2 L-glutamate + NADP+ <-> 2-Oxoglutarate + L-glutamine + H+ + NADPH  (cytosol)
   Genes: SA23_RS11630 and (SA23_RS11635 or SA23_RS27250 or SA23_RS12035)

10. glutamate synthase (NADH2), EC 1.4.1.13
   2-Oxoglutarate + L-glutamine + H+ + NADH -> 2 L-glutamate + NAD+  (cytosol)
   Genes: 1265639.3.1039_1.peg or 1265639.3.1040_2.peg or 1265639.3.1127_2.peg

11. 1-pyrroline-5-carboxylate dehydrogenase, EC 1.5.1.12
   1-Pyrroline-5-carboxylate + 2 H2O + NAD+ -> L-glutamate + H+ + NADH  (cytosol)
   Genes: SA23_RS18510

12. 1-pyrroline-5-carboxylate dehydrogenase, EC 1.5.1.12
   L-Glutamate 5-semialdehyde + H2O + NAD+ -> L-glutamate + 2 H+ + NADH  (cytosol)
   Genes: SA23_RS18510

Subsystem: Glutamate metabolism